AGORA2 Escherichia coli E482: ROS detoxification
Organism: Escherichia coli E482
3 reactions and 9 genes.

1. Superoxide Dismutase (SPODM), EC 1.15.1.1
   2 proton + 2 superoxide → Hydrogen peroxide + O2  (cytosol)
   Genes: ERDG_RS01085 or (WP_000007283.1 or ERDG_RS07355) or ERDG_RS07315 or WP_000122641.1 or WP_001296937.1

2. hydrogen peroxide reductase (thioredoxin) (THIORDXi), EC 1.11.1.7
   Hydrogen peroxide + Reduced thioredoxin → 2 Water + Oxidized thioredoxin  (cytosol)
   Genes: ERDG_RS00710

3. Hydrogen-Peroxide:Hydrogen-Peroxide Oxidoreductase Ec:1.11.1.6 (r0010)
   2 Hydrogen peroxide → 2 Water + O2  (cytosol)
   Genes: (ERDG_RS00920 or ERDG_RS07700) or (ERDG_RS00920 or ERDG_RS07700)